Biosynthesis of secondary metabolites - Staphylococcus aureus M1 (MRSA) (part 2 of 2)
KEGG pathway saum01110
Organism: Staphylococcus aureus M1 (MRSA) (Prokaryotes > Bacteria > Bacilli > Staphylococcus)
Projected from a reference pathway through KEGG orthologs, so not all of it need apply to this organism.

[Further reactions]
* trans,trans-Farnesyl diphosphate <=> all-trans-Heptaprenyl diphosphate. trans,trans-Farnesyl diphosphate + 4 Isopentenyl diphosphate <=> all-trans-Heptaprenyl diphosphate + 4 Diphosphate (R09247, EC 2.5.1.30). Catalysed by heptaprenyl diphosphate synthase component 1: BN843_14070; heptaprenyl diphosphate synthase component 2: BN843_14050.
* Acyl-carrier protein + Malonyl-CoA <=> Malonyl-[acyl-carrier protein]. Malonyl-CoA + Acyl-carrier protein <=> CoA + Malonyl-[acyl-carrier protein] (R01626, EC 2.3.1.39). Catalysed by [acyl-carrier-protein] S-malonyltransferase: BN843_11380.
* Acetyl-CoA <=> Malonyl-CoA. ATP + Acetyl-CoA + HCO3- <=> ADP + Orthophosphate + Malonyl-CoA (R00742, EC 6.4.1.2). Catalysed by acetyl-CoA carboxylase, biotin carboxylase subunit: BN843_15320, BN843_16080; acetyl-CoA carboxylase carboxyl transferase subunit alpha: BN843_17030; acetyl-CoA carboxylase carboxyl transferase subunit beta: BN843_17040; acetyl-CoA carboxylase biotin carboxyl carrier protein: BN843_15330, BN843_16090.
* Acetaldehyde <=> Acetate. Acetaldehyde + NAD+ + H2O <=> Acetate + NADH + H+ (R00710, EC 1.2.1.3). Catalysed by aldehyde dehydrogenase (NAD+): BN843_1730, BN843_21590.
* Acetate <=> Acetyl-CoA. ATP + Acetate + CoA <=> AMP + Diphosphate + Acetyl-CoA (R00235, EC 6.2.1.1). Catalysed by acetyl-CoA synthetase: BN843_17360, BN843_26440.
* Propanoyl-CoA + Acetyl-CoA <=> 2-Methylacetoacetyl-CoA. Propanoyl-CoA + Acetyl-CoA <=> CoA + 2-Methylacetoacetyl-CoA (R00927, EC 2.3.1.16). Catalysed by acetyl-CoA acyltransferase: BN843_2290.
* Malonyl-CoA <=> Dodecanoyl-[acyl-carrier protein]. Malonyl-CoA + Acetyl-CoA <=> Dodecanoyl-[acyl-carrier protein] (R11671). Catalysed by 3-oxoacyl-[acyl-carrier protein] reductase: BN843_11390, BN843_11880; enoyl-[acyl-carrier protein] reductase I: BN843_9150; [acyl-carrier-protein] S-malonyltransferase: BN843_11380.
* Oxaloacetate <=> Phosphoenolpyruvate. ATP + Oxaloacetate <=> ADP + Phosphoenolpyruvate + CO2 (R00341, EC 4.1.1.49). Catalysed by phosphoenolpyruvate carboxykinase (ATP): BN843_17930.
* Phosphoenolpyruvate + Glycerone <=> Pyruvate + Glycerone phosphate (R01012, EC 2.7.1.121). Catalysed by phosphoenolpyruvate---glycerone phosphotransferase subunit DhaK: BN843_6510.
* sn-Glycerol 1-phosphate <=> Heptaprenylglyceryl phosphate. sn-Glycerol 1-phosphate + all-trans-Heptaprenyl diphosphate <=> Heptaprenylglyceryl phosphate + Diphosphate (R12699, EC 2.5.1.-). Catalysed by heptaprenylglyceryl phosphate synthase: BN843_19450.
* Pyruvate <=> Phosphoenolpyruvate. ATP + Pyruvate <=> ADP + Phosphoenolpyruvate (R00200, EC 2.7.1.40). Catalysed by pyruvate kinase: BN843_17010.
* Pyruvate <=> Acetyl-CoA. Pyruvate + CoA + NAD+ <=> Acetyl-CoA + CO2 + NADH + H+ (R00209, EC 1.2.1.104). Catalysed by pyruvate dehydrogenase E1 component subunit alpha: BN843_9980; pyruvate dehydrogenase E1 component subunit beta: BN843_9990; dihydrolipoyl dehydrogenase: BN843_10010, BN843_15240; pyruvate dehydrogenase E2 component (dihydrolipoyllysine-residue acetyltransferase): BN843_10000.
* Pyruvate <=> Acetyl-CoA. 2 Reduced ferredoxin + Acetyl-CoA + CO2 + 2 H+ <=> 2 Oxidized ferredoxin + Pyruvate + CoA (R01196, EC 1.2.7.11). Catalysed by 2-oxoglutarate/2-oxoacid ferredoxin oxidoreductase subunit alpha: BN843_11970; 2-oxoglutarate/2-oxoacid ferredoxin oxidoreductase subunit beta: BN843_11980.
* L-Tyrosine <=> 3-(4-Hydroxyphenyl)pyruvate. L-Tyrosine + 2-Oxoglutarate <=> 3-(4-Hydroxyphenyl)pyruvate + L-Glutamate (R00734, EC 2.6.1.9). Catalysed by histidinol-phosphate aminotransferase: BN843_27150, BN843_7240.
* Dimethylallyl diphosphate <=> tRNA containing 6-isopentenyladenosine. Dimethylallyl diphosphate + tRNA adenine <=> Diphosphate + tRNA containing 6-isopentenyladenosine (R01122, EC 2.5.1.75). Catalysed by tRNA dimethylallyltransferase: BN843_12100.
* (S)-2-Acetolactate <=> (R)-Acetoin. (S)-2-Acetolactate <=> (R)-Acetoin + CO2 (R02948, EC 4.1.1.5). Catalysed by acetolactate decarboxylase: BN843_22480, BN843_26370.
* Diacetyl <=> (S)-Acetoin. Diacetyl + NADH + H+ <=> (S)-Acetoin + NAD+ (R09078, EC 1.1.1.304). Catalysed by meso-butanediol dehydrogenase / (S,S)-butanediol dehydrogenase / diacetyl reductase: BN843_1290.
* 2-Oxoglutarate <=> Succinyl-CoA. 2 Reduced ferredoxin + Succinyl-CoA + CO2 + 2 H+ <=> 2 Oxidized ferredoxin + 2-Oxoglutarate + CoA (R01197, EC 1.2.7.11, 1.2.7.3). Catalysed by 2-oxoglutarate/2-oxoacid ferredoxin oxidoreductase subunit alpha: BN843_11970; 2-oxoglutarate/2-oxoacid ferredoxin oxidoreductase subunit beta: BN843_11980.
* 2-Oxoglutarate <=> Succinyl-CoA. 2-Oxoglutarate + CoA + NAD+ <=> Succinyl-CoA + CO2 + NADH + H+ (R08549, EC 1.2.1.105). Catalysed by 2-oxoglutarate dehydrogenase E1 component: BN843_13290; dihydrolipoyl dehydrogenase: BN843_10010, BN843_15240; 2-oxoglutarate dehydrogenase E2 component (dihydrolipoamide succinyltransferase): BN843_13280.
* L-Glutamate <=> 2-Oxoglutarate. 2 L-Glutamate + NADP+ <=> L-Glutamine + 2-Oxoglutarate + NADPH + H+ (R00114, EC 1.4.1.13). Catalysed by glutamate synthase (NADPH) large chain: BN843_4540; glutamate synthase (NADPH) small chain: BN843_4550.
* L-Glutamate <=> N-Acetyl-L-glutamate. Acetyl-CoA + L-Glutamate <=> CoA + N-Acetyl-L-glutamate (R00259, EC 2.3.1.1). Catalysed by glutamate N-acetyltransferase / amino-acid N-acetyltransferase: BN843_1880.
* N-Acetyl-L-glutamate <=> N-Acetyl-L-glutamate 5-phosphate. ATP + N-Acetyl-L-glutamate <=> ADP + N-Acetyl-L-glutamate 5-phosphate (R02649, EC 2.7.2.8). Catalysed by acetylglutamate kinase: BN843_1870.
* Uroporphyrinogen I <=> Coproporphyrinogen I. Uroporphyrinogen I <=> Coproporphyrinogen I + 4 CO2 (R04972, EC 4.1.1.37). Catalysed by uroporphyrinogen decarboxylase: BN843_18450.
* Coproporphyrinogen III <=> Coproporphyrin III. Coproporphyrinogen III + 3 Oxygen <=> Coproporphyrin III + 3 Hydrogen peroxide (R04178, EC 1.3.3.15). Catalysed by protoporphyrinogen/coproporphyrinogen III oxidase: BN843_18430.
* Heme <=> Heme O. Heme + H2O + trans,trans-Farnesyl diphosphate <=> Heme O + Diphosphate (R07411, EC 2.5.1.141). Catalysed by heme o synthase: BN843_10210.
* Heme <=> 5-Oxo-delta-bilirubin. Heme + 5 Reduced acceptor + 4 Oxygen <=> 5-Oxo-delta-bilirubin + Fe2+ + Formaldehyde + 5 Acceptor + 4 H2O (R10468, EC 1.14.99.48). Catalysed by heme oxygenase (staphylobilin-producing): BN843_10400, BN843_1710.
* 3-Phospho-D-glycerate <=> 3-Phospho-D-glyceroyl phosphate. ATP + 3-Phospho-D-glycerate <=> ADP + 3-Phospho-D-glyceroyl phosphate (R01512, EC 2.7.2.3). Catalysed by phosphoglycerate kinase: BN843_7740.
* 3-Phospho-D-glycerate <=> 3-Phosphonooxypyruvate. 3-Phospho-D-glycerate + NAD+ <=> 3-Phosphonooxypyruvate + NADH + H+ (R01513, EC 1.1.1.95). Catalysed by D-3-phosphoglycerate dehydrogenase / 2-oxoglutarate reductase: BN843_17270.
* L-Serine <=> Pyruvate. L-Serine <=> Pyruvate + Ammonia (R00220, EC 4.3.1.17, 4.3.1.19). Catalysed by L-serine dehydratase: BN843_25660, BN843_25670; threonine dehydratase: BN843_13720, BN843_20940.
* L-Cystathionine <=> L-Cysteine. L-Cystathionine + H2O <=> L-Cysteine + Ammonia + 2-Oxobutanoate (R01001, EC 4.4.1.1). Catalysed by cystathionine gamma-lyase / homocysteine desulfhydrase: BN843_4430.
* L-Cystathionine <=> L-Homocysteine. L-Cystathionine + H2O <=> L-Homocysteine + Ammonia + Pyruvate (R01286, EC 4.4.1.13). Catalysed by cysteine-S-conjugate beta-lyase: BN843_3640.
* L-Homocysteine <=> L-Methionine. 5-Methyltetrahydrofolate + L-Homocysteine <=> Tetrahydrofolate + L-Methionine (R00946, EC 2.1.1.13). Catalysed by methionine synthase / methylenetetrahydrofolate reductase (NADH): BN843_3630.
* 2-(2'-Methylthio)ethylmalic acid <=> 3-(2'-Methylthio)ethylmalic acid (R08620, EC 4.2.1.170). Catalysed by 3-isopropylmalate/(R)-2-methylmalate dehydratase large subunit: BN843_20920.
* 2-Oxo-5-methylthiopentanoic acid <=> Homomethionine. 2-Oxo-5-methylthiopentanoic acid + L-Amino acid <=> Homomethionine + 2-Oxo acid (R08622, EC 2.6.1.-). Catalysed by branched-chain amino acid aminotransferase: BN843_5470.
* L-Homocysteine <=> L-Methionine. 5-Methyltetrahydropteroyltri-L-glutamate + L-Homocysteine <=> Tetrahydropteroyltri-L-glutamate + L-Methionine (R04405, EC 2.1.1.14). Catalysed by 5-methyltetrahydropteroyltriglutamate--homocysteine methyltransferase: BN843_3620.
* D-Glycerate <=> 2-Phospho-D-glycerate. D-Glycerate + ATP <=> 2-Phospho-D-glycerate + ADP (R08572, EC 2.7.1.165). Catalysed by glycerate 2-kinase: BN843_24730, BN843_7420.
* 2-Phospho-D-glycerate <=> Phosphoenolpyruvate. 2-Phospho-D-glycerate <=> Phosphoenolpyruvate + H2O (R00658, EC 4.2.1.11). Catalysed by enolase 1/2/3: BN843_7770.
* 2-Phospho-D-glycerate <=> 3-Phospho-D-glycerate (R01518, EC 5.4.2.11, 5.4.2.12). Catalysed by 2,3-bisphosphoglycerate-dependent phosphoglycerate mutase: BN843_24570, BN843_3820; 2,3-bisphosphoglycerate-independent phosphoglycerate mutase: BN843_7760.
* Ammonia <=> Carbamoyl phosphate. ATP + Ammonia + HCO3- <=> ADP + Carbamoyl phosphate + H2O (R00150, EC 2.7.2.2). Catalysed by carbamate kinase: BN843_10740, BN843_26700, BN843_430.
* Ammonia <=> L-Glutamine. L-Glutamine + H2O <=> L-Glutamate + Ammonia (R00256, EC 3.5.1.2, 6.3.5.5). Catalysed by carbamoyl-phosphate synthase large subunit: BN843_11100; carbamoyl-phosphate synthase small subunit: BN843_11090; phosphoribosylformylglycinamidine synthase subunit PurQ / glutaminase: BN843_9740.
* L-Proline <=> (S)-1-Pyrroline-5-carboxylate. L-Proline + NAD+ <=> (S)-1-Pyrroline-5-carboxylate + NADH + H+ (R01248, EC 1.5.1.2). Catalysed by pyrroline-5-carboxylate reductase: BN843_15080.
* L-Proline <=> (S)-1-Pyrroline-5-carboxylate. L-Proline + NADP+ <=> (S)-1-Pyrroline-5-carboxylate + NADPH + H+ (R01251, EC 1.5.1.2). Catalysed by pyrroline-5-carboxylate reductase: BN843_15080.
* L-Proline <=> (S)-1-Pyrroline-5-carboxylate. L-Proline + Quinone <=> (S)-1-Pyrroline-5-carboxylate + Hydroquinone (R01253, EC 1.5.5.2). Catalysed by proline dehydrogenase: BN843_17690.
* ATP + Glycerol <=> ADP + sn-Glycerol 3-phosphate (R00847, EC 2.7.1.30). Catalysed by glycerol kinase: BN843_12070.
* Links D-Glyceraldehyde and D-Glycerate. D-Glyceraldehyde + NAD+ + H2O <=> D-Glycerate + NADH + H+ (R01752, EC 1.2.1.3). Catalysed by aldehyde dehydrogenase (NAD+): BN843_1730, BN843_21590.
* Links Triacylglycerol and 1,2-Diacyl-sn-glycerol. Triacylglycerol + H2O <=> 1,2-Diacyl-sn-glycerol + Fatty acid (R02250, EC 3.1.1.3). Catalysed by triacylglycerol lipase: BN843_27080, BN843_3260.
* Phosphatidate <=> CDP-diacylglycerol. CTP + Phosphatidate <=> Diphosphate + CDP-diacylglycerol (R01799, EC 2.7.7.41). Catalysed by phosphatidate cytidylyltransferase: BN843_11690.
* Phosphatidate <=> 1-Acyl-sn-glycerol 3-phosphate. Phosphatidate + CoA <=> 1-Acyl-sn-glycerol 3-phosphate + Acyl-CoA (R02241, EC 2.3.1.51). Catalysed by 1-acyl-sn-glycerol-3-phosphate acyltransferase: BN843_17300.
* Phosphatidylcholine <=> 1,2-Diacyl-sn-glycerol. Phosphatidylcholine + H2O <=> 1,2-Diacyl-sn-glycerol + Choline phosphate (R01312, EC 3.1.4.3). Catalysed by phospholipase C: BN843_20520.
* 1,2-Diacyl-sn-glycerol <=> Phosphatidate. ATP + 1,2-Diacyl-sn-glycerol <=> ADP + Phosphatidate (R02240, EC 2.7.1.107). Catalysed by diacylglycerol kinase (ATP): BN843_19350.
* Phosphatidylethanolamine <=> 1,2-Diacyl-sn-glycerol. Phosphatidylethanolamine + H2O <=> 1,2-Diacyl-sn-glycerol + Ethanolamine phosphate (R02052, EC 3.1.4.3). Catalysed by phospholipase C: BN843_20520.
* ADP <=> ATP. ATP + NDP <=> ADP + Nucleoside triphosphate (R00331, EC 2.7.4.6). Catalysed by nucleoside-diphosphate kinase: BN843_14040.
* L-Ornithine <=> L-Glutamate 5-semialdehyde. L-Ornithine + 2-Oxoglutarate <=> L-Glutamate 5-semialdehyde + L-Glutamate (R00667, EC 2.6.1.13). Catalysed by ornithine--oxo-acid transaminase: BN843_1900, BN843_8620.
* N-Acetyl-L-glutamate 5-semialdehyde <=> N-Acetyl-L-glutamate 5-phosphate. N-Acetyl-L-glutamate 5-semialdehyde + Orthophosphate + NADP+ <=> N-Acetyl-L-glutamate 5-phosphate + NADPH + H+ (R03443, EC 1.2.1.38). Catalysed by N-acetyl-gamma-glutamyl-phosphate reductase: BN843_1890.
* sn-Glycerol 3-phosphate <=> Glycerone phosphate. sn-Glycerol 3-phosphate + NAD+ <=> Glycerone phosphate + NADH + H+ (R00842, EC 1.1.1.94). Catalysed by glycerol-3-phosphate dehydrogenase (NAD(P)+): BN843_14090.
* sn-Glycerol 3-phosphate <=> Glycerone phosphate. sn-Glycerol 3-phosphate + NADP+ <=> Glycerone phosphate + NADPH + H+ (R00844, EC 1.1.1.94). Catalysed by glycerol-3-phosphate dehydrogenase (NAD(P)+): BN843_14090.
* sn-Glycerol 3-phosphate <=> Glycerone phosphate. sn-Glycerol 3-phosphate + FAD <=> Glycerone phosphate + FADH2 (R00848, EC 1.1.5.3). Catalysed by glycerol-3-phosphate dehydrogenase: BN843_12080.
* sn-Glycerol 3-phosphate <=> 1-Acyl-sn-glycerol 3-phosphate. Acyl phosphate + sn-Glycerol 3-phosphate <=> 1-Acyl-sn-glycerol 3-phosphate + Orthophosphate (R12241, EC 2.3.1.275). Catalysed by acyl phosphate:glycerol-3-phosphate acyltransferase: BN843_12680.
* D-Ribulose 5-phosphate <=> D-Xylulose 5-phosphate (R01529, EC 5.1.3.1). Catalysed by ribulose-phosphate 3-epimerase: BN843_11300.
* 2-Polyprenyl-6-methoxy-1,4-benzoquinone <=> 2-Polyprenyl-3-methyl-6-methoxy-1,4-benzoquinone. 2-Polyprenyl-6-methoxy-1,4-benzoquinone + S-Adenosyl-L-methionine <=> 2-Polyprenyl-3-methyl-6-methoxy-1,4-benzoquinone + S-Adenosyl-L-homocysteine (R08774). Catalysed by demethylmenaquinone methyltransferase / 2-methoxy-6-polyprenyl-1,4-benzoquinol methylase: BN843_14060.
* D-Fructose 6-phosphate <=> D-Fructose 1,6-bisphosphate. ATP + D-Fructose 6-phosphate <=> ADP + D-Fructose 1,6-bisphosphate (R00756, EC 2.7.1.11). Catalysed by 6-phosphofructokinase 1: BN843_17020.
* D-Fructose 1,6-bisphosphate <=> Glycerone phosphate + D-Glyceraldehyde 3-phosphate (R01068, EC 4.1.2.13). Catalysed by fructose-bisphosphate aldolase, class I: BN843_26420; fructose-bisphosphate aldolase, class II: BN843_21620.
* D-Glyceraldehyde 3-phosphate <=> Glycerone phosphate (R01015, EC 5.3.1.1). Catalysed by triosephosphate isomerase (TIM): BN843_7750.
* D-Glyceraldehyde 3-phosphate <=> 3-Phospho-D-glyceroyl phosphate. D-Glyceraldehyde 3-phosphate + Orthophosphate + NAD+ <=> 3-Phospho-D-glyceroyl phosphate + NADH + H+ (R01061, EC 1.2.1.12, 1.2.1.59). Catalysed by glyceraldehyde 3-phosphate dehydrogenase (phosphorylating): BN843_7730; glyceraldehyde-3-phosphate dehydrogenase (NAD(P)+) (phosphorylating): BN843_16870.
* D-Glyceraldehyde 3-phosphate <=> 3-Phospho-D-glyceroyl phosphate. D-Glyceraldehyde 3-phosphate + Orthophosphate + NADP+ <=> 3-Phospho-D-glyceroyl phosphate + NADPH + H+ (R01063, EC 1.2.1.59). Catalysed by glyceraldehyde-3-phosphate dehydrogenase (NAD(P)+) (phosphorylating): BN843_16870.
* D-Glyceraldehyde 3-phosphate + D-Fructose 6-phosphate <=> D-Erythrose 4-phosphate + D-Xylulose 5-phosphate. D-Fructose 6-phosphate + D-Glyceraldehyde 3-phosphate <=> D-Erythrose 4-phosphate + D-Xylulose 5-phosphate (R01067, EC 2.2.1.1). Catalysed by transketolase: BN843_12580.
* D-Glyceraldehyde 3-phosphate + Sedoheptulose 7-phosphate <=> D-Xylulose 5-phosphate + D-Ribose 5-phosphate. Sedoheptulose 7-phosphate + D-Glyceraldehyde 3-phosphate <=> D-Ribose 5-phosphate + D-Xylulose 5-phosphate (R01641, EC 2.2.1.1). Catalysed by transketolase: BN843_12580.
* D-Ribose 5-phosphate <=> 5-Phospho-alpha-D-ribose 1-diphosphate. ATP + D-Ribose 5-phosphate <=> AMP + 5-Phospho-alpha-D-ribose 1-diphosphate (R01049, EC 2.7.6.1). Catalysed by ribose-phosphate pyrophosphokinase: BN843_4840.
* D-Glyceraldehyde 3-phosphate + Sedoheptulose 7-phosphate <=> D-Erythrose 4-phosphate + D-Fructose 6-phosphate. Sedoheptulose 7-phosphate + D-Glyceraldehyde 3-phosphate <=> D-Erythrose 4-phosphate + D-Fructose 6-phosphate (R08575, EC 2.2.1.2). Catalysed by transaldolase: BN843_17830.
* D-Fructose 6-phosphate <=> D-Fructose 1,6-bisphosphate. D-Fructose 1,6-bisphosphate + H2O <=> D-Fructose 6-phosphate + Orthophosphate (R00762, EC 3.1.3.11). Catalysed by fructose-1,6-bisphosphatase III: BN843_25520.
* 2-Oxoadipate <=> Glutaryl-CoA. 2-Oxoadipate + CoA + NAD+ <=> Glutaryl-CoA + CO2 + NADH + H+ (R01933, EC 1.2.1.-). Catalysed by dihydrolipoyl dehydrogenase: BN843_10010, BN843_15240; 2-oxoglutarate dehydrogenase E2 component (dihydrolipoamide succinyltransferase): BN843_13280.
* Glutaryl-CoA <=> Crotonoyl-CoA. Glutaryl-CoA + Electron-transferring flavoprotein <=> Crotonoyl-CoA + Reduced electron-transferring flavoprotein + CO2 (R02488, EC 1.3.8.6). Catalysed by glutaryl-CoA dehydrogenase: BN843_2310.
* Indole <=> L-Tryptophan. L-Serine + Indole <=> L-Tryptophan + H2O (R00674, EC 4.2.1.20). Catalysed by tryptophan synthase alpha chain: BN843_12870; tryptophan synthase beta chain: BN843_12860.
* 2,3,4,5-Tetrahydrodipicolinate <=> N-Acetyl-L-2-amino-6-oxopimelate. 2,3,4,5-Tetrahydrodipicolinate + Acetyl-CoA + H2O <=> N-Acetyl-L-2-amino-6-oxopimelate + CoA (R04364, EC 2.3.1.89). Catalysed by tetrahydrodipicolinate N-acetyltransferase: BN843_13110.
* L-Arginine <=> Urea + L-Ornithine. L-Arginine + H2O <=> L-Ornithine + Urea (R00551, EC 3.5.3.1). Catalysed by arginase: BN843_21980.
* L-Arginine <=> L-Citrulline. L-Arginine + H2O <=> L-Citrulline + Ammonia (R00552, EC 3.5.3.6). Catalysed by arginine deiminase: BN843_26730, BN843_470.
* Prephenate <=> 3-(4-Hydroxyphenyl)pyruvate. Prephenate + NAD+ <=> 3-(4-Hydroxyphenyl)pyruvate + CO2 + NADH + H+ (R01728, EC 1.3.1.12). Catalysed by prephenate dehydrogenase: BN843_12790.
* Isocitrate <=> Oxalosuccinate. Isocitrate + NADP+ <=> Oxalosuccinate + NADPH + H+ (R01899, EC 1.1.1.42). Catalysed by isocitrate dehydrogenase: BN843_16940.
* Oxalosuccinate <=> 2-Oxoglutarate. Oxalosuccinate <=> 2-Oxoglutarate + CO2 (R00268, EC 1.1.1.42). Catalysed by isocitrate dehydrogenase: BN843_16940.
* (S)-Malate <=> Oxaloacetate. (S)-Malate + Quinone <=> Oxaloacetate + Hydroquinone (R00361, EC 1.1.5.4). Catalysed by malate dehydrogenase (quinone): BN843_24060, BN843_26430.
* (S)-Malate <=> Fumarate. (S)-Malate <=> Fumarate + H2O (R01082, EC 4.2.1.2). Catalysed by fumarate hydratase, class II: BN843_18620.
* D-Glucose 1-phosphate <=> alpha-D-Glucose 6-phosphate (R00959, EC 5.4.2.2). Catalysed by phosphoglucomutase: BN843_25290.
* alpha-D-Glucose 6-phosphate <=> beta-D-Glucose 6-phosphate (R02739, EC 5.3.1.9). Catalysed by glucose-6-phosphate isomerase: BN843_8670.
* beta-D-Glucose 6-phosphate <=> D-Glucono-1,5-lactone 6-phosphate. beta-D-Glucose 6-phosphate + NADP+ <=> D-Glucono-1,5-lactone 6-phosphate + NADPH + H+ (R02736, EC 1.1.1.363, 1.1.1.49). Catalysed by glucose-6-phosphate 1-dehydrogenase: BN843_15100.
* D-Glucono-1,5-lactone 6-phosphate <=> 6-Phospho-D-gluconate. D-Glucono-1,5-lactone 6-phosphate + H2O <=> 6-Phospho-D-gluconate (R02035, EC 3.1.1.31). Catalysed by 6-phosphogluconolactonase: BN843_19620.
* 6-Phospho-D-gluconate <=> D-Ribulose 5-phosphate. 6-Phospho-D-gluconate + NADP+ <=> D-Ribulose 5-phosphate + CO2 + NADPH + H+ (R01528, EC 1.1.1.44). Catalysed by 6-phosphogluconate dehydrogenase: BN843_15160.
* 6-Phospho-D-gluconate <=> D-Ribulose 5-phosphate. 6-Phospho-D-gluconate + NAD+ <=> D-Ribulose 5-phosphate + CO2 + NADH + H+ (R10221, EC 1.1.1.343). Catalysed by 6-phosphogluconate dehydrogenase: BN843_15160.
* beta-D-Glucose 6-phosphate <=> D-Glucono-1,5-lactone 6-phosphate. beta-D-Glucose 6-phosphate + NAD+ <=> D-Glucono-1,5-lactone 6-phosphate + NADH + H+ (R10907, EC 1.1.1.363). Catalysed by glucose-6-phosphate 1-dehydrogenase: BN843_15100.
* alpha-D-Glucose 6-phosphate <=> beta-D-Fructose 6-phosphate (R02740, EC 5.3.1.9). Catalysed by glucose-6-phosphate isomerase: BN843_8670.
* alpha-D-Glucose 6-phosphate <=> D-Fructose 6-phosphate (R13199, EC 5.3.1.9). Catalysed by glucose-6-phosphate isomerase: BN843_8670.
* D-Glucose 1-phosphate <=> D-Glucose 6-phosphate (R08639, EC 5.4.2.2). Catalysed by phosphoglucomutase: BN843_25290.
* D-Glucose 6-phosphate <=> D-Glucose. ATP + D-Glucose <=> ADP + D-Glucose 6-phosphate (R00299, EC 2.7.1.2). Catalysed by glucokinase: BN843_15520.
* D-Gluconic acid <=> 6-Phospho-D-gluconate. ATP + D-Gluconic acid <=> ADP + 6-Phospho-D-gluconate (R01737, EC 2.7.1.12). Catalysed by gluconokinase: BN843_25400.
* D-Glucose 6-phosphate <=> D-Fructose 6-phosphate (R00771, EC 5.3.1.9). Catalysed by glucose-6-phosphate isomerase: BN843_8670.
* 1D-myo-Inositol 3-phosphate <=> myo-Inositol. 1D-myo-Inositol 3-phosphate + H2O <=> myo-Inositol + Orthophosphate (R01187, EC 3.1.3.25). Catalysed by myo-inositol-1(or 4)-monophosphatase: BN843_10120, BN843_23480.
* L-Homoserine <=> O-Succinyl-L-homoserine. Succinyl-CoA + L-Homoserine <=> CoA + O-Succinyl-L-homoserine (R01777, EC 2.3.1.46). Catalysed by homoserine O-acetyltransferase/O-succinyltransferase: BN843_100.
* O-Succinyl-L-homoserine <=> Succinate + L-Cystathionine. O-Succinyl-L-homoserine + L-Cysteine <=> L-Cystathionine + Succinate (R03260, EC 2.5.1.48). Catalysed by cystathionine gamma-synthase: BN843_3650.
* Succinate <=> Succinyl-CoA. ATP + Succinate + CoA <=> ADP + Orthophosphate + Succinyl-CoA (R00405, EC 6.2.1.5). Catalysed by succinyl-CoA synthetase alpha subunit: BN843_11540; succinyl-CoA synthetase beta subunit: BN843_11530.
* Succinate <=> Fumarate. Quinone + Succinate <=> Hydroquinone + Fumarate (R02164, EC 1.3.5.1). Catalysed by succinate dehydrogenase flavoprotein subunit: BN843_10520; succinate dehydrogenase iron-sulfur subunit: BN843_10530; succinate dehydrogenase cytochrome b subunit: BN843_10510.
* L-Threonine <=> Glycine. L-Threonine <=> Glycine + Acetaldehyde (R00751, EC 4.1.2.48). Catalysed by threonine aldolase: BN843_12320.
* L-Threonine <=> 2-Oxobutanoate. L-Threonine <=> 2-Oxobutanoate + Ammonia (R00996, EC 4.3.1.19). Catalysed by threonine dehydratase: BN843_13720, BN843_20940.
* Penicillin <=> 6-Aminopenicillanate. Penicillin + H2O <=> Carboxylate + 6-Aminopenicillanate (R02170, EC 3.5.1.11). Catalysed by penicillin V amidase: BN843_2750.
* Fe-coproporphyrin III <=> Coproporphyrin III. Fe-coproporphyrin III + 2 H+ <=> Coproporphyrin III + Fe2+ (R11329, EC 4.99.1.9). Catalysed by protoporphyrin/coproporphyrin ferrochelatase: BN843_18440.
* Aminofructose 6-phosphate <=> Iminoerythrose 4-phosphate. Aminofructose 6-phosphate + D-Ribose 5-phosphate <=> Iminoerythrose 4-phosphate + Sedoheptulose 7-phosphate (R06590, EC 2.2.1.1). Catalysed by transketolase: BN843_12580.
* 4,4'-Diaponeurosporene <=> 4,4'-Diaponeurosporenic acid. 4,4'-Diaponeurosporene + 3 Reduced acceptor + 3 Oxygen <=> 4,4'-Diaponeurosporenic acid + 3 Acceptor + 4 H2O (R07654). Catalysed by diapolycopene oxygenase: BN843_26010.
* 4,4'-Diaponeurosporene <=> 4,4'-Diapolycopene. 4,4'-Diaponeurosporene + FAD <=> 4,4'-Diapolycopene + FADH2 (R09746, EC 1.3.8.2). Catalysed by 4,4'-diapophytoene desaturase: BN843_25980.
* 4,4'-Diapolycopene <=> 4,4'-Diapolycopenedial. 4,4'-Diapolycopene + 4 Reduced acceptor + 4 Oxygen <=> 4,4'-Diapolycopenedial + 4 Acceptor + 6 H2O (R09671, EC 1.14.99.44). Catalysed by diapolycopene oxygenase: BN843_26010.
* 4,4'-Diapolycopenedial <=> 4,4'-Diapolycopene-4,4'-dioate. 4,4'-Diapolycopenedial + 2 H2O + 2 Acceptor <=> 4,4'-Diapolycopene-4,4'-dioate + 2 Reduced acceptor (R11914, EC 1.2.99.10). Catalysed by 4,4'-diapolycopenoate synthase / 4,4'-diaponeurosporenal dehydrogenase: BN843_19610.
* AMP <=> ADP. ATP + AMP <=> 2 ADP (R00127, EC 2.7.4.3). Catalysed by adenylate kinase: BN843_22670.
* IMP <=> 1-(5'-Phosphoribosyl)-5-formamido-4-imidazolecarboxamide. IMP + H2O <=> 1-(5'-Phosphoribosyl)-5-formamido-4-imidazolecarboxamide (R01127, EC 3.5.4.10). Catalysed by phosphoribosylaminoimidazolecarboxamide formyltransferase / IMP cyclohydrolase: BN843_9790.
* IMP <=> Xanthosine 5'-phosphate. IMP + NAD+ + H2O <=> Xanthosine 5'-phosphate + NADH + H+ (R01130, EC 1.1.1.205). Catalysed by IMP dehydrogenase: BN843_3950.
* Xanthosine 5'-phosphate <=> Xanthine. Xanthosine 5'-phosphate + Diphosphate <=> Xanthine + 5-Phospho-alpha-D-ribose 1-diphosphate (R02142, EC 2.4.2.22, 2.4.2.8). Catalysed by hypoxanthine phosphoribosyltransferase: BN843_4940; xanthine phosphoribosyltransferase: BN843_3930.
* Xanthosine <=> Xanthine. Xanthosine + Orthophosphate <=> Xanthine + alpha-D-Ribose 1-phosphate (R02297, EC 2.4.2.1). Catalysed by purine-nucleoside phosphorylase: BN843_1390, BN843_21750.
* L-Asparagine <=> L-Aspartate. L-Asparagine + H2O <=> L-Aspartate + Ammonia (R00485, EC 3.5.1.1). Catalysed by L-asparaginase: BN843_14140.
* (S)-Lactate <=> Pyruvate. (S)-Lactate + NAD+ <=> Pyruvate + NADH + H+ (R00703, EC 1.1.1.27). Catalysed by L-lactate dehydrogenase: BN843_2390, BN843_26380.
* Ethanol <=> Acetaldehyde. Ethanol + NAD+ <=> Acetaldehyde + NADH + H+ (R00754, EC 1.1.1.1). Catalysed by acetaldehyde dehydrogenase / alcohol dehydrogenase: Alcohol dehydrogenase (BN843_1530); alcohol dehydrogenase, propanol-preferring: BN843_6090.
* 5-Phosphoribosylamine <=> 5-Phospho-alpha-D-ribose 1-diphosphate. 5-Phosphoribosylamine + Diphosphate + L-Glutamate <=> L-Glutamine + 5-Phospho-alpha-D-ribose 1-diphosphate + H2O (R01072, EC 2.4.2.14). Catalysed by amidophosphoribosyltransferase: BN843_9760.
* L-Leucine <=> 4-Methyl-2-oxopentanoate. L-Leucine + 2-Oxoglutarate <=> 4-Methyl-2-oxopentanoate + L-Glutamate (R01090, EC 2.6.1.42). Catalysed by branched-chain amino acid aminotransferase: BN843_5470.
* alpha-D-Glucose <=> beta-D-Glucose (R01602, EC 5.1.3.3). Catalysed by aldose 1-epimerase: BN843_23790.
* beta-D-Glucose <=> beta-D-Glucose 6-phosphate. ATP + beta-D-Glucose <=> ADP + beta-D-Glucose 6-phosphate (R01600, EC 2.7.1.2). Catalysed by glucokinase: BN843_15520.
* Apo-[acyl-carrier protein] <=> Acyl-carrier protein. CoA + Apo-[acyl-carrier protein] <=> Adenosine 3',5'-bisphosphate + Acyl-carrier protein (R01625, EC 2.7.8.7). Catalysed by holo-[acyl-carrier protein] synthase: BN843_21090.
* alpha-D-Glucose <=> alpha-D-Glucose 6-phosphate. ATP + alpha-D-Glucose <=> ADP + alpha-D-Glucose 6-phosphate (R01786, EC 2.7.1.2). Catalysed by glucokinase: BN843_15520.
* (R,R)-Butane-2,3-diol <=> (R)-Acetoin. (R,R)-Butane-2,3-diol + NAD+ <=> (R)-Acetoin + NADH + H+ (R02946, EC 1.1.1.4). Catalysed by meso-butanediol dehydrogenase / (S,S)-butanediol dehydrogenase / diacetyl reductase: BN843_1290.
* Links (S)-2-Methylbutanoyl-CoA and CoA. (S)-2-Methylbutanoyl-CoA + Enzyme N6-(dihydrolipoyl)lysine <=> CoA + [Dihydrolipoyllysine-residue (2-methylpropanoyl)transferase] S-(2-methylbutanoyl)dihydrolipoyllysine (R03174, EC 2.3.1.168). Catalysed by 2-oxoisovalerate dehydrogenase E2 component (dihydrolipoyl transacylase): BN843_15210.
* (S,S)-Butane-2,3-diol <=> (S)-Acetoin. (S,S)-Butane-2,3-diol + NAD+ <=> (S)-Acetoin + NADH + H+ (R03707, EC 1.1.1.76). Catalysed by meso-butanediol dehydrogenase / (S,S)-butanediol dehydrogenase / diacetyl reductase: BN843_1290.
* 5-Phosphoribosylamine <=> 5'-Phosphoribosylglycinamide. ATP + 5-Phosphoribosylamine + Glycine <=> ADP + Orthophosphate + 5'-Phosphoribosylglycinamide (R04144, EC 6.3.4.13). Catalysed by phosphoribosylamine---glycine ligase: BN843_9800.
* 5'-Phosphoribosylglycinamide <=> 5'-Phosphoribosyl-N-formylglycinamide. 10-Formyltetrahydrofolate + 5'-Phosphoribosylglycinamide <=> Tetrahydrofolate + 5'-Phosphoribosyl-N-formylglycinamide (R04325, EC 2.1.2.2). Catalysed by phosphoribosylglycinamide formyltransferase 1: BN843_9780.
* 5'-Phosphoribosyl-N-formylglycinamide <=> 2-(Formamido)-N1-(5'-phosphoribosyl)acetamidine. ATP + 5'-Phosphoribosyl-N-formylglycinamide + L-Glutamine + H2O <=> ADP + Orthophosphate + 2-(Formamido)-N1-(5'-phosphoribosyl)acetamidine + L-Glutamate (R04463, EC 6.3.5.3). Catalysed by phosphoribosylformylglycinamidine synthase subunit PurS: BN843_9730; phosphoribosylformylglycinamidine synthase subunit PurQ / glutaminase: BN843_9740; phosphoribosylformylglycinamidine synthase subunit PurL: BN843_9750.
* 2-(Formamido)-N1-(5'-phosphoribosyl)acetamidine <=> Aminoimidazole ribotide. ATP + 2-(Formamido)-N1-(5'-phosphoribosyl)acetamidine <=> ADP + Orthophosphate + Aminoimidazole ribotide (R04208, EC 6.3.3.1). Catalysed by phosphoribosylformylglycinamidine cyclo-ligase: BN843_9770.
* Aminoimidazole ribotide <=> 5-Carboxyamino-1-(5-phospho-D-ribosyl)imidazole. ATP + Aminoimidazole ribotide + HCO3- <=> ADP + Orthophosphate + 5-Carboxyamino-1-(5-phospho-D-ribosyl)imidazole (R07404, EC 6.3.4.18). Catalysed by 5-(carboxyamino)imidazole ribonucleotide synthase: BN843_9710.
* 5-Carboxyamino-1-(5-phospho-D-ribosyl)imidazole <=> 1-(5-Phospho-D-ribosyl)-5-amino-4-imidazolecarboxylate (R07405, EC 5.4.99.18). Catalysed by 5-(carboxyamino)imidazole ribonucleotide mutase: BN843_9700.
* 1-(5-Phospho-D-ribosyl)-5-amino-4-imidazolecarboxylate <=> 1-(5'-Phosphoribosyl)-5-amino-4-(N-succinocarboxamide)-imidazole. ATP + 1-(5-Phospho-D-ribosyl)-5-amino-4-imidazolecarboxylate + L-Aspartate <=> ADP + Orthophosphate + 1-(5'-Phosphoribosyl)-5-amino-4-(N-succinocarboxamide)-imidazole (R04591, EC 6.3.2.6). Catalysed by phosphoribosylaminoimidazole-succinocarboxamide synthase: BN843_9720.
* 1-(5'-Phosphoribosyl)-5-amino-4-(N-succinocarboxamide)-imidazole <=> 1-(5'-Phosphoribosyl)-5-amino-4-imidazolecarboxamide. 1-(5'-Phosphoribosyl)-5-amino-4-(N-succinocarboxamide)-imidazole <=> Fumarate + 1-(5'-Phosphoribosyl)-5-amino-4-imidazolecarboxamide (R04559, EC 4.3.2.2). Catalysed by adenylosuccinate lyase: BN843_19470.
* 1-(5'-Phosphoribosyl)-5-amino-4-imidazolecarboxamide <=> 1-(5'-Phosphoribosyl)-5-formamido-4-imidazolecarboxamide. 10-Formyltetrahydrofolate + 1-(5'-Phosphoribosyl)-5-amino-4-imidazolecarboxamide <=> Tetrahydrofolate + 1-(5'-Phosphoribosyl)-5-formamido-4-imidazolecarboxamide (R04560, EC 2.1.2.3). Catalysed by phosphoribosylaminoimidazolecarboxamide formyltransferase / IMP cyclohydrolase: BN843_9790.
* N6-Acetyl-LL-2,6-diaminoheptanedioate <=> N-Acetyl-L-2-amino-6-oxopimelate. N6-Acetyl-LL-2,6-diaminoheptanedioate + 2-Oxoglutarate <=> N-Acetyl-L-2-amino-6-oxopimelate + L-Glutamate (R04467, EC 2.6.1.-). Catalysed by aminotransferase: BN843_9560.
* 2-Octaprenyl-6-methoxy-1,4-benzoquinone <=> 2-Octaprenyl-3-methyl-6-methoxy-1,4-benzoquinone. 2-Octaprenyl-6-methoxy-1,4-benzoquinone + S-Adenosyl-L-methionine <=> 2-Octaprenyl-3-methyl-6-methoxy-1,4-benzoquinone + S-Adenosyl-L-homocysteine (R04990). Catalysed by demethylmenaquinone methyltransferase / 2-methoxy-6-polyprenyl-1,4-benzoquinol methylase: BN843_14060.
* meso-2,3-Butanediol <=> (R)-Acetoin. meso-2,3-Butanediol + NAD+ <=> (R)-Acetoin + NADH + H+ (R10505, EC 1.1.1.-). Catalysed by meso-butanediol dehydrogenase / (S,S)-butanediol dehydrogenase / diacetyl reductase: BN843_1290.
* UDP-glucose <=> D-Glucose 1-phosphate. UTP + D-Glucose 1-phosphate <=> Diphosphate + UDP-glucose (R00289, EC 2.7.7.9). Catalysed by UTP--glucose-1-phosphate uridylyltransferase: BN843_25360.
* D-Fructose <=> D-Fructose 6-phosphate. ATP + D-Fructose <=> ADP + D-Fructose 6-phosphate (R00760, EC 2.7.1.4). Catalysed by fructokinase: BN843_20730.
* Sucrose <=> D-Fructose. Sucrose + H2O <=> D-Fructose + D-Glucose (R00801, EC 3.2.1.20, 3.2.1.26). Catalysed by alpha-glucosidase: BN843_15130; beta-fructofuranosidase: BN843_20740.
* (S)-3-Methyl-2-oxopentanoic acid + Enzyme N6-(lipoyl)lysine <=> [Dihydrolipoyllysine-residue (2-methylpropanoyl)transferase] S-(2-methylbutanoyl)dihydrolipoyllysine + CO2 (R04225, EC 1.2.4.4). Catalysed by 2-oxoisovalerate dehydrogenase E1 component subunit alpha: BN843_15230; 2-oxoisovalerate dehydrogenase E1 component subunit beta: BN843_15220.
* Enzyme N6-(dihydrolipoyl)lysine + NAD+ <=> Enzyme N6-(lipoyl)lysine + NADH + H+ (R07618, EC 1.8.1.4). Catalysed by dihydrolipoyl dehydrogenase: BN843_10010, BN843_15240.
* Sinigrin-6-phosphate + H2O <=> Allyl isothiocyanate + Sulfate + D-Glucose 6-phosphate (R13792, EC 3.2.1.86). Catalysed by 6-phospho-beta-glucosidase: BN843_2650.

[Other genes on the map]
* BN843_19540: Nitric oxide synthase oxygenase [K00491; EC 1.14.14.47]
* BN843_11370: Phosphate:acyl-ACP acyltransferase PlsX [K03621; EC 2.3.1.274]

[Modules complete in this genome]
* Valine/isoleucine biosynthesis, pyruvate => valine / 2-oxobutanoate => isoleucine (M00019)
* Cysteine biosynthesis, serine => cysteine (M00021)
* Shikimate pathway, phosphoenolpyruvate + erythrose-4P => chorismate (M00022)
* Tryptophan biosynthesis, chorismate => tryptophan (M00023)
* Riboflavin biosynthesis, plants and bacteria, GTP => riboflavin/FMN/FAD (M00125)
* C10-C20 isoprenoid biosynthesis, bacteria (M00364)
* Menaquinone biosynthesis, chorismate (+ polyprenyl-PP) => menaquinol (M00116)
* Pantothenate biosynthesis, valine/L-aspartate => pantothenate (M00119)
* Threonine biosynthesis, aspartate => homoserine => threonine (M00018)
* Leucine biosynthesis, 2-oxoisovalerate => 2-oxoisocaproate (M00432)
* Staphyloferrin B biosynthesis, L-serine => staphyloferrin B (M00875)
* Staphyloferrin A biosynthesis, L-ornithine => staphyloferrin A (M00876)
* Staphyloxanthin biosynthesis, bacteria, farnesyl-PP => staphyloxanthin (M01038)

[Related pathways]
* Glycolysis / Gluconeogenesis; Citrate cycle (TCA cycle); Pentose phosphate pathway; Ascorbate and aldarate metabolism; Ubiquinone and other terpenoid-quinone biosynthesis; Arginine biosynthesis; Purine metabolism; Alanine, aspartate and glutamate metabolism; Glycine, serine and threonine metabolism; Monobactam biosynthesis; Cysteine and methionine metabolism; Valine, leucine and isoleucine degradation; Valine, leucine and isoleucine biosynthesis; Lysine biosynthesis; Histidine metabolism; Tryptophan metabolism; Phenylalanine, tyrosine and tryptophan biosynthesis; Novobiocin biosynthesis; Cyanoamino acid metabolism; Starch and sucrose metabolism; Streptomycin biosynthesis; Glycerophospholipid metabolism; alpha-Linolenic acid metabolism; Glyoxylate and dicarboxylate metabolism; Butanoate metabolism; Riboflavin metabolism; Pantothenate and CoA biosynthesis; Porphyrin metabolism; Terpenoid backbone biosynthesis; Carotenoid biosynthesis; Biosynthesis of various other secondary metabolites; Biosynthesis of various antibiotics; Biosynthesis of various plant secondary metabolites
